SRR9206390.asm1 (Gibbons-Lab/2021_microbiome_course_data): Transport, Inner Membrane (part 2 of 2)
Organism: an organism or community that the file does not name
212 reactions and 78 genes.
The model file names no subsystems; reactions are grouped by the subsystem or pathway that their identifiers have in BiGG, VMH, KEGG or MetaCyc, so a group may be only a fragment of its pathway.

reaction | equation | compartment | EC | gene rule | PMID
MCSNtpp: Cytosine transport in via proton symport  periplasm | 5-Methylcytosine [periplasm] + H+ [periplasm] -> 5-Methylcytosine [cytosol] + H+ [cytosol] | several | - | - | -
MELIBt2pp: Melibiose transport in via symport (periplasm) | H+ [periplasm] + Melibiose [periplasm] -> H+ [cytosol] + Melibiose [cytosol] | several | - | k141_41_22 | -
MEOHtrpp: Methanol reversible transport via diffusion (periplasm) | Methanol [periplasm] <-> Methanol [cytosol] | several | - | none (spontaneous) | -
METGLCURt2pp: 1-O-methyl-Beta-D-glucuronate transport via proton symport (periplasm) | H+ [periplasm] + 1-O-methyl-Beta-D-glucuronate [periplasm] -> H+ [cytosol] + 1-O-methyl-Beta-D-glucuronate [cytosol] | several | - | k141_41_22 | -
METabcpp: L-methionine transport via ABC system (periplasm) | ATP [cytosol] + H2O [cytosol] + L-Methionine [periplasm] -> ADP [cytosol] + H+ [cytosol] + L-Methionine [cytosol] + Phosphate [cytosol] | several | - | k141_21_204 or k141_22_185 or k141_36_252 or (k141_21_204 and k141_50_13) or (k141_21_204 and k141_50_14) | -
MGt2pp: Magnesium transport in via proton symport (periplasm) | H+ [periplasm] + Magnesium [periplasm] -> H+ [cytosol] + Magnesium [cytosol] | several | - | k141_17_180 | -
M_XYLtpp: Passive diffusion | M-Xylene [periplasm] <-> M-Xylene [cytosol] | several | - | - | -
N2trpp: Nitrogen exchange, diffusion (periplasm) | Nitrogen [periplasm] <-> Nitrogen [cytosol] | several | - | - | -
NH4t3pp: Ammonia transport out via proton antiport | H+ [periplasm] + Ammonium [cytosol] -> H+ [cytosol] + Ammonium [periplasm] | several | - | k141_21_213 | -
NI2t4pp: Nickel transport out via antiport (periplasm) | H+ [periplasm] + Potassium [periplasm] + Nickel [cytosol] -> H+ [cytosol] + Potassium [cytosol] + Nickel [periplasm] | several | - | (k141_23_21 and k141_23_22) or (k141_23_298 and k141_23_300) or (k141_23_21 and k141_23_22 and k141_62_33) or (k141_23_298 and k141_23_300 and k141_62_33) | -
NO3abcpp: Nitrate transport via ABC system (periplasm) | ATP [cytosol] + H2O [cytosol] + Nitrate [periplasm] -> ADP [cytosol] + H+ [cytosol] + Nitrate [cytosol] + Phosphate [cytosol] | several | 3.6.3.26 | k141_64_271 | -
ORNabcpp: Ornithine transport via ABC system (periplasm) | ATP [cytosol] + H2O [cytosol] + Ornithine [periplasm] -> ADP [cytosol] + H+ [cytosol] + Ornithine [cytosol] + Phosphate [cytosol] | several | 3.6.3.21 | k141_25_34 or k141_30_8 | -
PA120abcpp: Phosphatidate transport via ABC system (n-C12:0, periplasm) | ATP [cytosol] + H2O [cytosol] + 1,2-didodecanoyl-sn-glycerol 3-phosphate [cytosol] -> ADP [cytosol] + H+ [cytosol] + 1,2-didodecanoyl-sn-glycerol 3-phosphate [periplasm] + Phosphate [cytosol] | several | - | k141_40_7 | -
PA140abcpp: Phosphatidate transport via ABC system (n-C14:0, periplasm) | ATP [cytosol] + H2O [cytosol] + 1,2-ditetradecanoyl-sn-glycerol 3-phosphate [cytosol] -> ADP [cytosol] + H+ [cytosol] + 1,2-ditetradecanoyl-sn-glycerol 3-phosphate [periplasm] + Phosphate [cytosol] | several | - | k141_40_7 | -
PA141abcpp: Phosphatidate transport via ABC system (n-C14:1, periplasm) | ATP [cytosol] + H2O [cytosol] + 1,2-ditetradec-7-enoyl-sn-glycerol 3-phosphate [cytosol] -> ADP [cytosol] + H+ [cytosol] + 1,2-ditetradec-7-enoyl-sn-glycerol 3-phosphate [periplasm] + Phosphate [cytosol] | several | - | k141_40_7 | -
PA160abcpp: Phosphatidate transport via ABC system (n-C16:0, periplasm) | ATP [cytosol] + H2O [cytosol] + 1,2-dihexadecanoyl-sn-glycerol 3-phosphate [cytosol] -> ADP [cytosol] + H+ [cytosol] + 1,2-dihexadecanoyl-sn-glycerol 3-phosphate [periplasm] + Phosphate [cytosol] | several | - | k141_40_7 | -
PA161abcpp: Phosphatidate transport via ABC system (n-C16:1, periplasm) | ATP [cytosol] + H2O [cytosol] + 1,2-dihexadec-9-enoyl-sn-glycerol 3-phosphate [cytosol] -> ADP [cytosol] + H+ [cytosol] + 1,2-dihexadec-9-enoyl-sn-glycerol 3-phosphate [periplasm] + Phosphate [cytosol] | several | - | k141_40_7 | -
PA180abcpp: Phosphatidate transport via ABC system (n-C18:0, periplasm) | ATP [cytosol] + H2O [cytosol] + 1,2-dioctadecanoyl-sn-glycerol 3-phosphate [cytosol] -> ADP [cytosol] + H+ [cytosol] + 1,2-dioctadecanoyl-sn-glycerol 3-phosphate [periplasm] + Phosphate [cytosol] | several | - | k141_40_7 | -
PA181abcpp: Phosphatidate transport via ABC system (n-C18:1, periplasm) | ATP [cytosol] + H2O [cytosol] + 1,2-dioctadec-11-enoyl-sn-glycerol 3-phosphate [cytosol] -> ADP [cytosol] + H+ [cytosol] + 1,2-dioctadec-11-enoyl-sn-glycerol 3-phosphate [periplasm] + Phosphate [cytosol] | several | - | k141_40_7 | -
PE120abcpp: Phosphatidylethanolamine transport via ABC system (n-C12:0, periplasm) | ATP [cytosol] + H2O [cytosol] + Phosphatidylethanolamine (didodecanoyl, n-C12:0) [cytosol] -> ADP [cytosol] + H+ [cytosol] + Phosphatidylethanolamine (didodecanoyl, n-C12:0) [periplasm] + Phosphate [cytosol] | several | - | k141_40_7 | -
PE140abcpp: Phosphatidylethanolamine transport via ABC system (n-C14:0, periplasm) | ATP [cytosol] + H2O [cytosol] + Phosphatidylethanolamine (ditetradecanoyl, n-C14:0) [cytosol] -> ADP [cytosol] + H+ [cytosol] + Phosphatidylethanolamine (ditetradecanoyl, n-C14:0) [periplasm] + Phosphate [cytosol] | several | - | k141_40_7 | -
PE141abcpp: Phosphatidylethanolamine transport via ABC system (n-C14:1, periplasm) | ATP [cytosol] + H2O [cytosol] + Phosphatidylethanolamine (ditetradec-7-enoyl, n-C14:1) [cytosol] -> ADP [cytosol] + H+ [cytosol] + Phosphatidylethanolamine (ditetradec-7-enoyl, n-C14:1) [periplasm] + Phosphate [cytosol] | several | - | k141_40_7 | -
PE160abcpp: Phosphatidylethanolamine transport via ABC system (n-C16:0, periplasm) | ATP [cytosol] + H2O [cytosol] + Phosphatidylethanolamine (dihexadecanoyl, n-C16:0) [cytosol] -> ADP [cytosol] + H+ [cytosol] + Phosphatidylethanolamine (dihexadecanoyl, n-C16:0) [periplasm] + Phosphate [cytosol] | several | - | k141_40_7 | -
PE161abcpp: Phosphatidylethanolamine transport via ABC system (n-C16:1, periplasm) | ATP [cytosol] + H2O [cytosol] + Phosphatidylethanolamine (dihexadec-9enoyl, n-C16:1) [cytosol] -> ADP [cytosol] + H+ [cytosol] + Phosphatidylethanolamine (dihexadec-9enoyl, n-C16:1) [periplasm] + Phosphate [cytosol] | several | - | k141_40_7 | -
PE181abcpp: Phosphatidylethanolamine transport via ABC system (n-C18:1, periplasm) | ATP [cytosol] + H2O [cytosol] + Phosphatidylethanolamine (dioctadec-11-enoyl, n-C18:1) [cytosol] -> ADP [cytosol] + H+ [cytosol] + Phosphatidylethanolamine (dioctadec-11-enoyl, n-C18:1) [periplasm] + Phosphate [cytosol] | several | - | k141_40_7 | -
PG120abcpp: Phosphatidylglycerol transport via ABC system (n-C12:0, periplasm) | ATP [cytosol] + H2O [cytosol] + Phosphatidylglycerol (didodecanoyl, n-C12:0) [cytosol] -> ADP [cytosol] + H+ [cytosol] + Phosphatidylglycerol (didodecanoyl, n-C12:0) [periplasm] + Phosphate [cytosol] | several | - | k141_40_7 | -
PG140abcpp: Phosphatidylglycerol transport via ABC system (n-C14:0, periplasm) | ATP [cytosol] + H2O [cytosol] + Phosphatidylglycerol (ditetradecanoyl, n-C14:0) [cytosol] -> ADP [cytosol] + H+ [cytosol] + Phosphatidylglycerol (ditetradecanoyl, n-C14:0) [periplasm] + Phosphate [cytosol] | several | - | k141_40_7 | -
PG141abcpp: Phosphatidylglycerol transport via ABC system (n-C14:1, periplasm) | ATP [cytosol] + H2O [cytosol] + Phosphatidylglycerol (ditetradec-7-enoyl, n-C14:1) [cytosol] -> ADP [cytosol] + H+ [cytosol] + Phosphatidylglycerol (ditetradec-7-enoyl, n-C14:1) [periplasm] + Phosphate [cytosol] | several | - | k141_40_7 | -
PG160abcpp: Phosphatidylglycerol transport via ABC system (n-C16:0, periplasm) | ATP [cytosol] + H2O [cytosol] + Phosphatidylglycerol (dihexadecanoyl, n-C16:0) [cytosol] -> ADP [cytosol] + H+ [cytosol] + Phosphatidylglycerol (dihexadecanoyl, n-C16:0) [periplasm] + Phosphate [cytosol] | several | - | k141_40_7 | -
PG161abcpp: Phosphatidylglycerol transport via ABC system (n-C16:1, periplasm) | ATP [cytosol] + H2O [cytosol] + Phosphatidylglycerol (dihexadec-9-enoyl, n-C16:1) [cytosol] -> ADP [cytosol] + H+ [cytosol] + Phosphatidylglycerol (dihexadec-9-enoyl, n-C16:1) [periplasm] + Phosphate [cytosol] | several | - | k141_40_7 | -
PG180abcpp: Phosphatidylglycerol transport via ABC system (n-C18:0, periplasm) | ATP [cytosol] + H2O [cytosol] + Phosphatidylglycerol (dioctadecanoyl, n-C18:0) [cytosol] -> ADP [cytosol] + H+ [cytosol] + Phosphatidylglycerol (dioctadecanoyl, n-C18:0) [periplasm] + Phosphate [cytosol] | several | - | k141_40_7 | -
PG181abcpp: Phosphatidylglycerol transport via ABC system (n-C18:1, periplasm) | ATP [cytosol] + H2O [cytosol] + Phosphatidylglycerol (dioctadec-11-enoyl, n-C18:1) [cytosol] -> ADP [cytosol] + H+ [cytosol] + Phosphatidylglycerol (dioctadec-11-enoyl, n-C18:1) [periplasm] + Phosphate [cytosol] | several | - | k141_40_7 | -
PGP120abcpp: Phosphatidylglycerophosphate transport via ABC system (n-C12:0, periplasm) | ATP [cytosol] + H2O [cytosol] + Phosphatidylglycerophosphate (didodecanoyl, n-C12:0) [cytosol] -> ADP [cytosol] + H+ [cytosol] + Phosphatidylglycerophosphate (didodecanoyl, n-C12:0) [periplasm] + Phosphate [cytosol] | several | - | k141_40_7 | -
PGP140abcpp: Phosphatidylglycerophosphate transport via ABC system (n-C14:0, periplasm) | ATP [cytosol] + H2O [cytosol] + Phosphatidylglycerophosphate (ditetradecanoyl, n-C14:0) [cytosol] -> ADP [cytosol] + H+ [cytosol] + Phosphatidylglycerophosphate (ditetradecanoyl, n-C14:0) [periplasm] + Phosphate [cytosol] | several | - | k141_40_7 | -
PGP141abcpp: Phosphatidylglycerophosphate transport via ABC system (n-C14:1, periplasm) | ATP [cytosol] + H2O [cytosol] + Phosphatidylglycerophosphate (ditetradec-7-enoyl, n-C14:1) [cytosol] -> ADP [cytosol] + H+ [cytosol] + Phosphatidylglycerophosphate (ditetradec-7-enoyl, n-C14:1) [periplasm] + Phosphate [cytosol] | several | - | k141_40_7 | -
PGP160abcpp: Phosphatidylglycerophosphate transport via ABC system (n-C16:0, periplasm) | ATP [cytosol] + H2O [cytosol] + Phosphatidylglycerophosphate (dihexadecanoyl, n-C16:0) [cytosol] -> ADP [cytosol] + H+ [cytosol] + Phosphatidylglycerophosphate (dihexadecanoyl, n-C16:0) [periplasm] + Phosphate [cytosol] | several | - | k141_40_7 | -
PGP161abcpp: Phosphatidylglycerophosphate transport via ABC system (n-C16:1, periplasm) | ATP [cytosol] + H2O [cytosol] + Phosphatidylglycerophosphate (dihexadec-9-enoyl, n-C16:1) [cytosol] -> ADP [cytosol] + H+ [cytosol] + Phosphatidylglycerophosphate (dihexadec-9-enoyl, n-C16:1) [periplasm] + Phosphate [cytosol] | several | - | k141_40_7 | -
PGP180abcpp: Phosphatidylglycerophosphate transport via ABC system (n-C18:0, periplasm) | ATP [cytosol] + H2O [cytosol] + Phosphatidylglycerophosphate (dioctadecanoyl, n-C18:0) [cytosol] -> ADP [cytosol] + H+ [cytosol] + Phosphatidylglycerophosphate (dioctadecanoyl, n-C18:0) [periplasm] + Phosphate [cytosol] | several | - | k141_40_7 | -
PGP181abcpp: Phosphatidylglycerophosphate transport via ABC system (n-C18:1, periplasm) | ATP [cytosol] + H2O [cytosol] + Phosphatidylglycerophosphate (dioctadec-11-enoyl, n-C18:1) [cytosol] -> ADP [cytosol] + H+ [cytosol] + Phosphatidylglycerophosphate (dioctadec-11-enoyl, n-C18:1) [periplasm] + Phosphate [cytosol] | several | - | k141_40_7 | -
PIt7ipp: Phosphate transport in via three Na+ symporter (periplasm) | 3 Sodium [periplasm] + Phosphate [periplasm] -> 3 Sodium [cytosol] + Phosphate [cytosol] | several | - | k141_38_50 | -
PPA_1pp: Inorganic diphosphatase (one proton translocation) (periplasm) | H2O [cytosol] + Diphosphate [cytosol] -> H+ [periplasm] + 2 Phosphate [cytosol] | several | 3.6.1.1 | k141_25_46 | -
PROGLYabcpp: L-Prolinylglycine (Pro-Gly) transport via ABC system (periplasm) | ATP [cytosol] + H2O [cytosol] + L-Prolinylglycine [periplasm] -> ADP [cytosol] + H+ [cytosol] + Phosphate [cytosol] + L-Prolinylglycine [cytosol] | several | - | k141_20_139 | -
PROabcpp: L-proline transport via ABC system (periplasm) | ATP [cytosol] + H2O [cytosol] + L-Proline [periplasm] -> ADP [cytosol] + H+ [cytosol] + Phosphate [cytosol] + L-Proline [cytosol] | several | - | k141_36_252 or k141_43_144 or k141_64_378 or (k141_64_377 and k141_64_378) or (k141_64_376 and k141_64_377 and k141_64_378) | -
PTRCabcpp: Putrescine transport via ABC system (periplasm) | ATP [cytosol] + H2O [cytosol] + Putrescine [periplasm] -> ADP [cytosol] + H+ [cytosol] + Phosphate [cytosol] + Putrescine [cytosol] | several | 3.6.3.31 | k141_4_13 or k141_50_12 or (k141_50_12 and k141_50_13) or (k141_50_12 and k141_50_14) or (k141_50_14 and k141_55_33) or (k141_25_34 and k141_50_13 and k141_50_14) or (k141_50_12 and k141_50_13 and k141_50_14) or (k141_50_13 and k141_50_14 and k141_55_33) | -
PTRCt2pp: Putrescine transport in via proton symport | H+ [periplasm] + Putrescine [periplasm] -> H+ [cytosol] + Putrescine [cytosol] | several | - | k141_36_158 | -
P_XYLtpp: P methyltoluene passive diffusion | P-methyltoluene [periplasm] -> P-methyltoluene [cytosol] | several | - | - | -
RHA70tpp: R 3 Hydroxy acid transport diffusion C70   periplasm | 3 hydroxyheptanoic acid [periplasm] <-> 3 hydroxyheptanoic acid [cytosol] | several | - | - | -
RHAP50tpp: R 3 Hydroxyphenyl acid transport diffusion C50   periplasm | 3 Hydroxy 5 phenylpentanoic acic [periplasm] <-> 3 Hydroxy 5 phenylpentanoic acic [cytosol] | several | - | - | -
RHAP60tpp: R 3 Hydroxyphenyl acid transport diffusion C60   periplasm | 3 Hydroxy 6 phenylhexanoic acid [periplasm] <-> 3 Hydroxy 6 phenylhexanoic acid [cytosol] | several | - | - | -
RHAP70tpp: R 3 Hydroxyphenyl acid transport diffusion C70   periplasm | 3 Hydroxy 7 phenylheptanoic acid [periplasm] <-> 3 Hydroxy 7 phenylheptanoic acid [cytosol] | several | - | - | -
RHAP80tpp: R 3 Hydroxyphenyl acid transport diffusion C80   periplasm | 3 Hydroxy 8 phenyloctanoic acid [periplasm] <-> 3 Hydroxy 8 phenyloctanoic acid [cytosol] | several | - | - | -
RIBabcpp: D-ribose transport via ABC system (periplasm) | ATP [cytosol] + H2O [cytosol] + D-Ribose [periplasm] -> ADP [cytosol] + H+ [cytosol] + Phosphate [cytosol] + D-Ribose [cytosol] | several | 3.6.3.17 | k141_23_165 or k141_50_101 or (k141_50_101 and k141_64_380) | -
SALCHS4abcpp: Salmochelin S4 transport via ABC system periplasm | ATP [cytosol] + H2O [cytosol] + Salmochelin-S4 [cytosol] -> ADP [cytosol] + H+ [cytosol] + Phosphate [cytosol] + Salmochelin-S4 [periplasm] | several | - | k141_64_187 or k141_64_188 | -
SALCHSXtpp: Salmochelin SX facilitated transport periplasm | Salmochelin-SX [periplasm] <-> Salmochelin-SX [cytosol] | several | - | - | -
SO3abcpp: Sulfite transport via ABC system (periplasm) | ATP [cytosol] + H2O [cytosol] + Sulfite [periplasm] -> ADP [cytosol] + H+ [cytosol] + Phosphate [cytosol] + Sulfite [cytosol] | several | - | k141_22_24 or k141_30_8 | -
SO4t4pp_1: Sulfate transport via sodium symport | Sodium [periplasm] + Sulfate [periplasm] -> Sodium [cytosol] + Sulfate [cytosol] | several | - | k141_55_75 | -
SUCptspp: Sucrose transport via PEP:Pyr  (periplasm) | Phosphoenolpyruvate [cytosol] + Sucrose [periplasm] -> Pyruvate [cytosol] + Sucrose 6-phosphate [cytosol] | several | - | k141_20_34 | -
TARTt2_3pp: D-tartrate transport via proton symport (3 H) (periplasm) | 3 H+ [periplasm] + D-tartrate [periplasm] -> 3 H+ [cytosol] + D-tartrate [cytosol] | several | - | k141_34_30 | -
THMDt2pp: Thymidine transport in via proton symport (periplasm) | H+ [periplasm] + Thymidine [periplasm] -> H+ [cytosol] + Thymidine [cytosol] | several | - | k141_43_133 | -
THRabcpp: L-threonine transport via ABC system (periplasm) | ATP [cytosol] + H2O [cytosol] + L-Threonine [periplasm] -> ADP [cytosol] + H+ [cytosol] + Phosphate [cytosol] + L-Threonine [cytosol] | several | - | k141_30_10 or (k141_18_30 and k141_30_10) or (k141_30_10 and k141_50_101) | -
TNTtpp: Trinitrotoluene transport via diffusion  periplasm to cytosol  irreversible | 2 4 6 Trinitrotoluene [periplasm] -> 2 4 6 Trinitrotoluene [cytosol] | several | - | - | -
TOLtpp: Toluene transport via diffusion | Toluene [periplasm] -> Toluene [cytosol] | several | - | - | -
TREptspp: Trehalose transport via PEP:Pyr PTS (periplasm) | Phosphoenolpyruvate [cytosol] + Trehalose [periplasm] -> Pyruvate [cytosol] + Alpha,alpha'-Trehalose 6-phosphate [cytosol] | several | 2.7.1.69 | k141_20_34 | -
TTRCYCt2pp: Tetracycline transport | H+ [periplasm] + Tetracycline [periplasm] -> H+ [cytosol] + Tetracycline [cytosol] | several | - | - | -
URATEtpp: Uric acid transporter | H+ [periplasm] + Urate [periplasm] -> H+ [cytosol] + Urate [cytosol] | several | - | k141_23_282 | -
URAt2pp: Uracil transport in via proton symport (periplasm) | H+ [periplasm] + Uracil [periplasm] -> H+ [cytosol] + Uracil [cytosol] | several | - | k141_21_212 or k141_23_282 | -
UREAtpp: Urea transport via facilitate diffusion (periplasm) | Urea [periplasm] <-> Urea [cytosol] | several | - | - | -
URIt2pp: Uridine transport in via proton symport (periplasm) | H+ [periplasm] + Uridine [periplasm] -> H+ [cytosol] + Uridine [cytosol] | several | - | k141_43_133 | -
VALabcpp: L-valine transport via ABC system (periplasm) | ATP [cytosol] + H2O [cytosol] + L-Valine [periplasm] -> ADP [cytosol] + H+ [cytosol] + Phosphate [cytosol] + L-Valine [cytosol] | several | - | k141_30_10 or k141_36_252 or (k141_18_30 and k141_30_10) or (k141_30_10 and k141_37_22) or (k141_30_10 and k141_50_101) | -
XANt2pp: Xanthine transport in via proton symport (periplasm) | H+ [periplasm] + Xanthine [periplasm] -> H+ [cytosol] + Xanthine [cytosol] | several | - | k141_21_212 or k141_23_282 | -
XANtpp: Xanthine reversible transport (periplasm) | Xanthine [periplasm] <-> Xanthine [cytosol] | several | - | - | -
XTSNt2rpp: Xanthosine transport via proton symport (periplasm) | H+ [periplasm] + Xanthosine [periplasm] -> H+ [cytosol] + Xanthosine [cytosol] | several | - | k141_43_133 | -
XYLt2pp: D-xylose transport in via proton symport (periplasm) | H+ [periplasm] + D-Xylose [periplasm] -> H+ [cytosol] + D-Xylose [cytosol] | several | - | k141_21_105 or k141_27_37 or k141_41_22 | -
ZN2t4pp: Zinc transport out via antiport (periplasm) | H+ [periplasm] + Potassium [periplasm] + Zinc [cytosol] -> H+ [cytosol] + Potassium [cytosol] + Zinc [periplasm] | several | - | (k141_23_21 and k141_23_22) or (k141_23_298 and k141_23_300) or (k141_23_21 and k141_23_22 and k141_62_33) or (k141_23_298 and k141_23_300 and k141_62_33) | -
4HBZt3pp: 4-hydroxybenzoate transport out via antiporter | 4-Hydroxybenzoate [cytosol] + H+ [periplasm] -> 4-Hydroxybenzoate [periplasm] + H+ [cytosol] | several | - | - | -
UHBZ1t_pp: UHBZ1t LPAREN pp RPAREN | 4-Hydroxybenzoate [periplasm] + H+ [periplasm] -> 4-Hydroxybenzoate [cytosol] + H+ [cytosol] | several | - | k141_34_7 | -
AI2abcpp: Autoinducer-2 ABC transporter | ATP [cytosol] + H2O [cytosol] + (2R,4S)-2-methyl-2,3,3,4-tetrahydroxytetrahydrofuran [periplasm] -> ADP [cytosol] + H+ [cytosol] + (2R,4S)-2-methyl-2,3,3,4-tetrahydroxytetrahydrofuran [cytosol] + Phosphate [cytosol] | several | - | k141_50_101 | -
AI2tpp: Quorum signal AI-2 exporter | (2R,4S)-2-methyl-2,3,3,4-tetrahydroxytetrahydrofuran [cytosol] -> (2R,4S)-2-methyl-2,3,3,4-tetrahydroxytetrahydrofuran [periplasm] | several | - | - | -
CRNDabcpp: D-carnitine transport via ABC system (periplasm) | ATP [cytosol] + D-Carnitine [periplasm] + H2O [cytosol] -> ADP [cytosol] + D-Carnitine [cytosol] + H+ [cytosol] + Phosphate [cytosol] | several | - | (k141_64_377 and k141_64_378) or (k141_64_376 and k141_64_377 and k141_64_378) | -
CRNt8pp: L-carnitine/D-carnitine antiporter (periplasm) | D-Carnitine [cytosol] + L-Carnitine [periplasm] -> D-Carnitine [periplasm] + L-Carnitine [cytosol] | several | - | - | -
CRO4abcpp: Chromate transport via ABC system (periplasm) | ATP [cytosol] + Chromate [periplasm] + H2O [cytosol] -> ADP [cytosol] + Chromate [cytosol] + H+ [cytosol] + Phosphate [cytosol] | several | - | k141_22_24 or k141_30_8 | -
CRO4t3pp: Chromate transport out via proton antiport (cytoplasm to periplasm) | Chromate [cytosol] + H+ [periplasm] -> Chromate [periplasm] + H+ [cytosol] | several | - | k141_64_363 | -
CYSabc2pp: L-cysteine export via ABC system (cytoplasm to periplasm) | ATP [cytosol] + L-Cysteine [cytosol] + H2O [cytosol] -> ADP [cytosol] + L-Cysteine [periplasm] + H+ [cytosol] + Phosphate [cytosol] | several | 3.6.3.21 | k141_21_244 or (k141_20_139 and k141_21_244) or (k141_20_139 and k141_64_188) | -
CYSabcpp: L-cysteine uptake via ABC system (periplasm) | ATP [cytosol] + L-Cysteine [periplasm] + H2O [cytosol] -> ADP [cytosol] + L-Cysteine [cytosol] + H+ [cytosol] + Phosphate [cytosol] | several | 3.6.3.21 | k141_25_34 or k141_30_8 | -
DARBt2rpp: D-arabinose transport via proton symport (periplasm) | D Arabinose [periplasm] + H+ [periplasm] -> D Arabinose [cytosol] + H+ [cytosol] | several | - | k141_27_37 | -
DARBt3ipp: D-arabinose transport via proton antiport (periplasm) | D Arabinose [cytosol] + H+ [periplasm] -> D Arabinose [periplasm] + H+ [cytosol] | several | - | - | -
FE2Gabcpp: Iron (II) transport via ABC system (GTP) (periplasm) | Fe2+ [periplasm] + GTP [cytosol] + H2O [cytosol] -> Fe2+ [cytosol] + GDP [cytosol] + H+ [cytosol] + Phosphate [cytosol] | several | - | k141_17_269 | -
FE2t4pp: Iron(II) transport out via antiport (periplasm) | Fe2+ [cytosol] + H+ [periplasm] + Potassium [periplasm] -> Fe2+ [periplasm] + H+ [cytosol] + Potassium [cytosol] | several | - | (k141_23_21 and k141_23_22) or (k141_23_298 and k141_23_300) or (k141_23_21 and k141_23_22 and k141_62_33) or (k141_23_298 and k141_23_300 and k141_62_33) | -
GLYBabcpp: Glycine betaine transport via ABC system (periplasm) | ATP [cytosol] + Glycine betaine [periplasm] + H2O [cytosol] -> ADP [cytosol] + Glycine betaine [cytosol] + H+ [cytosol] + Phosphate [cytosol] | several | - | k141_64_378 or (k141_64_377 and k141_64_378) or (k141_64_376 and k141_64_377 and k141_64_378) | -
GLYBt3pp: Glycine betaine transport via proton antiport (periplasm) | Glycine betaine [cytosol] + H+ [periplasm] -> Glycine betaine [periplasm] + H+ [cytosol] | several | - | - | -
GTHRDabc2pp: Glutathione export via ABC system (cytoplasm to periplasm) | ATP [cytosol] + Reduced glutathione [cytosol] + H2O [cytosol] -> ADP [cytosol] + Reduced glutathione [periplasm] + H+ [cytosol] + Phosphate [cytosol] | several | - | k141_21_244 or k141_64_188 or (k141_20_139 and k141_21_244) or (k141_20_139 and k141_64_188) | -
GTHRDabcpp: Reduced glutathione via ABC system (periplasm) | ATP [cytosol] + Reduced glutathione [periplasm] + H2O [cytosol] -> ADP [cytosol] + Reduced glutathione [cytosol] + H+ [cytosol] + Phosphate [cytosol] | several | - | k141_64_300 | -
LYSabcpp: L-lysine transport via ABC system (periplasm) | ATP [cytosol] + H2O [cytosol] + L-Lysine [periplasm] -> ADP [cytosol] + H+ [cytosol] + L-Lysine [cytosol] + Phosphate [cytosol] | several | 3.6.3.21 | k141_25_34 or k141_30_8 or k141_36_252 | -
LYSt3pp: L-lysine transport out via proton antiport (cytoplasm to periplasm) | H+ [periplasm] + L-Lysine [cytosol] -> H+ [cytosol] + L-Lysine [periplasm] | several | - | k141_23_34 | -
MN2tipp: Manganese transport in via permease (no H+) | Manganese [cytosol] -> Manganese [periplasm] | several | - | k141_43_14 | -
MNt2pp: Manganese (Mn+2) transport in via proton symport (periplasm) | H+ [periplasm] + Manganese [periplasm] -> H+ [cytosol] + Manganese [cytosol] | several | - | k141_20_19 or (k141_18_30 and k141_36_99) | -
PHEME2abcpp: Protoheme transport via ABC system  periplasm to cytosol | ATP [cytosol] + H2O [cytosol] + Protoheme [periplasm] -> ADP [cytosol] + H+ [cytosol] + Protoheme [cytosol] + Phosphate [cytosol] | several | - | k141_17_123 and k141_22_78 | -
PHEMEabcpp: Protoheme transport via ABC system (periplasm) | ATP [cytosol] + H2O [cytosol] + Protoheme [cytosol] -> ADP [cytosol] + H+ [cytosol] + Protoheme [periplasm] + Phosphate [cytosol] | several | 3.6.3.41 | k141_55_33 | -
SPMDabcpp: Spermidine transport via ABC system (periplasm) | ATP [cytosol] + H2O [cytosol] + Spermidine [periplasm] -> ADP [cytosol] + H+ [cytosol] + Phosphate [cytosol] + Spermidine [cytosol] | several | 3.6.3.31 | k141_50_12 or (k141_50_12 and k141_50_13) or (k141_50_12 and k141_50_14) or (k141_50_12 and k141_50_13 and k141_50_14) | -
SPMDt3pp: Spermidine transport out via proton antiport (periplasm) | H+ [periplasm] + Spermidine [cytosol] -> H+ [cytosol] + Spermidine [periplasm] | several | - | - | -